One subsystem of iMM904 (bheavner/yeast_models), a genome-scale metabolic model of Saccharomyces cerevisiae S288C: 19 reactions and 10 genes.

reaction | equation | compartment | EC | gene rule | PMID
2 aceto 2 hydroxybutanoate synthase mitochondrial | 2 Oxobutanoate + H + Pyruvate → S 2 Aceto 2 hydroxybutanoate + CO2 | mitochondria | 4.1.3.18 | ILV6 [YCL009C] and ILV2 [YMR108W] | -
ketol acid reductoisomerase 2 Aceto 2 hydroxybutanoate mitochondrial | S 2 Aceto 2 hydroxybutanoate + H + Nicotinamide adenine dinucleotide phosphate reduced → R 2 3 Dihydroxy 3 methylpentanoate + NADP+ | mitochondria | 1.1.1.86 | ILV5 [YLR355C] | -
dihydroxy acid dehydratase 2 3 dihydroxy 3 methylpentanoate mitochondrial | R 2 3 Dihydroxy 3 methylpentanoate → S 3 Methyl 2 oxopentanoate + H2O | mitochondria | 4.2.1.9 | ILV3 [YJR016C] | -
isoleucine transaminase mitochondrial | 2 Oxoglutarate + L Isoleucine ⇌ S 3 Methyl 2 oxopentanoate + L Glutamate | mitochondria | 2.6.1.42 | BAT1 [YHR208W] | -
leucine transaminase mitochondrial | 2 Oxoglutarate + L Leucine ⇌ 4 Methyl 2 oxopentanoate + L Glutamate | mitochondria | 2.6.1.6 | BAT1 [YHR208W] | -
acetolactate synthase mitochondrial | H + 2 Pyruvate → S 2 Acetolactate + CO2 | mitochondria | 4.1.3.18 | ILV6 [YCL009C] and ILV2 [YMR108W] | -
acetohydroxy acid isomeroreductase mitochondrial | S 2 Acetolactate + H + Nicotinamide adenine dinucleotide phosphate reduced → R 2 3 Dihydroxy 3 methylbutanoate + NADP+ | mitochondria | 1.1.1.86 | ILV5 [YLR355C] | -
dihydroxy acid dehydratase 2 3 dihydroxy 3 methylbutanoate mitochondrial | R 2 3 Dihydroxy 3 methylbutanoate → 3 Methyl 2 oxobutanoate + H2O | mitochondria | 4.2.1.9 | ILV3 [YJR016C] | -
2 isopropylmalate synthase mitochondrial | 3 Methyl 2 oxobutanoate + Acetyl CoA + H2O → 3 Carboxy 3 hydroxy 4 methylpentanoate + CoA + H | mitochondria | 4.1.3.12 | LEU4 [YNL104C] | -
isoleucine transaminase | 2 Oxoglutarate + L Isoleucine ⇌ S 3 Methyl 2 oxopentanoate + L Glutamate | cytosol | 2.6.1.42 | BAT2 [YJR148W] | -
leucine transaminase | 2 Oxoglutarate + L Leucine ⇌ 4 Methyl 2 oxopentanoate + L Glutamate | cytosol | 2.6.1.6 | BAT2 [YJR148W] | -
valine transaminase | 2 Oxoglutarate + L Valine ⇌ 3 Methyl 2 oxobutanoate + L Glutamate | cytosol | 2.6.1.42 | BAT2 [YJR148W] | -
2 isopropylmalate synthase | 3 Methyl 2 oxobutanoate + Acetyl CoA + H2O → 3 Carboxy 3 hydroxy 4 methylpentanoate + CoA + H | cytosol | 4.1.3.12 | LEU9 [YOR108W] or LEU4 [YNL104C] | -
2 isopropylmalate hydratase | 2 Isopropylmaleate + H2O ⇌ 3 Carboxy 3 hydroxy 4 methylpentanoate | cytosol | 4.2.1.33 | LEU1 [YGL009C] | -
3 isopropylmalate dehydrogenase | 3 Carboxy 2 hydroxy 4 methylpentanoate + NAD+ → 3 Carboxy 4 methyl 2 oxopentanoate + H + Nicotinamide adenine dinucleotide reduced | cytosol | 1.1.1.85 | LEU2 [YCL018W] | -
2 Oxo 4 methyl 3 carboxypentanoate decarboxylation | 3 Carboxy 4 methyl 2 oxopentanoate + H → 4 Methyl 2 oxopentanoate + CO2 | cytosol | 1.1.1.85 | BAT2 [YJR148W] | -
3 isopropylmalate dehydratase | 3 Carboxy 2 hydroxy 4 methylpentanoate ⇌ 2 Isopropylmaleate + H2O | cytosol | 4.2.1.33 | LEU1 [YGL009C] | -
2 oxo 4 methyl 3 carboxypentanoate decarboxylation | 3 Carboxy 4 methyl 2 oxopentanoate + H → 4 Methyl 2 oxopentanoate + CO2 | mitochondria | 1.1.1.85 | BAT1 [YHR208W] | -
valine transaminase mitochondiral | 2 Oxoglutarate + L Valine → 3 Methyl 2 oxobutanoate + L Glutamate | mitochondria | 2.6.1.42 | BAT1 [YHR208W] | -

Genes: ILV6, ILV2, ILV3, BAT2, BAT1, LEU2, LEU1, LEU9, LEU4, ILV5

Subsystem: Valine  Leucine  and Isoleucine Metabolism